Pentose phosphate pathway in Pseudomonas aeruginosa PAO1
Subsystem of Integrated_model_2008_MOPS_acetate_lb1000_GPR_C0605_bio080 (medeirosfilho1/Integration-paeruginosa), a genome-scale metabolic model of Pseudomonas aeruginosa PAO1. It holds 13 reactions.
The model file names no subsystems; reactions are grouped by the subsystem or pathway that their identifiers have in BiGG, VMH, KEGG or MetaCyc, so a group may be only a fragment of its pathway.

reaction | equation | compartment | EC | gene rule | PMID
EDA: 2-dehydro-3-deoxy-phosphogluconate aldolase | 2-Dehydro-3-deoxy-D-gluconate 6-phosphate -> Glyceraldehyde 3-phosphate + Pyruvate | cytosol | 4.1.2.14, 4.1.2.55 | - | -
TKT1_b: Transketolase | Glyceraldehyde 3-phosphate + Sedoheptulose 7-phosphate -> Alpha-D-Ribose 5-phosphate + D-Xylulose 5-phosphate | cytosol | 2.2.1.1 | - | -
RPI_f: Ribose-5-phosphate isomerase | Alpha-D-Ribose 5-phosphate -> D-Ribulose 5-phosphate | cytosol | 5.3.1.6 | - | -
RPE_f: Ribulose 5-phosphate 3-epimerase | D-Ribulose 5-phosphate -> D-Xylulose 5-phosphate | cytosol | 5.1.3.1 | - | -
RPE_b: Ribulose 5-phosphate 3-epimerase | D-Xylulose 5-phosphate -> D-Ribulose 5-phosphate | cytosol | 5.1.3.1 | - | -
RPI_b: Ribose-5-phosphate isomerase | D-Ribulose 5-phosphate -> Alpha-D-Ribose 5-phosphate | cytosol | 5.3.1.6 | - | -
TKT1_f: Transketolase | Alpha-D-Ribose 5-phosphate + D-Xylulose 5-phosphate -> Glyceraldehyde 3-phosphate + Sedoheptulose 7-phosphate | cytosol | 2.2.1.1 | - | -
TKT2_b: Transketolase | D-Fructose 6-phosphate + Glyceraldehyde 3-phosphate -> D-Erythrose 4-phosphate + D-Xylulose 5-phosphate | cytosol | 2.2.1.1 | - | -
TKT2_f: Transketolase | D-Erythrose 4-phosphate + D-Xylulose 5-phosphate -> D-Fructose 6-phosphate + Glyceraldehyde 3-phosphate | cytosol | 2.2.1.1 | - | -
EDA: 2-dehydro-3-deoxy-phosphogluconate aldolase | 2-Dehydro-3-deoxy-D-gluconate 6-phosphate -> Glyceraldehyde 3-phosphate + Pyruvate | cytosol | 4.1.2.14, 4.1.2.55 | - | -
PGL: 6-phosphogluconolactonase | 6-phospho-D-glucono-1,5-lactone + H2O -> 6-Phospho-D-gluconate + H+ | cytosol | 3.1.1.31 | - | -
G6PI_f: Glucose 6 phosphate isomerase | D-Glucose 6-phosphate -> g6p__B | cytosol | 5.1.3.15, 5.3.1.9 | - | -
G6PI_b: Glucose 6 phosphate isomerase | g6p__B -> D-Glucose 6-phosphate | cytosol | 5.1.3.15, 5.3.1.9 | - | -